AGORA2 Salmonella enterica subsp enterica serovar Montevideo str 413180, a genome-scale metabolic model of Salmonella enterica subsp enterica serovar Montevideo str 413180: subsystems with one or two reactions

Chlorocyclohexane and chlorobenzene degradation
- 2-Chloro-cis,cis-muconate + H+ <-> Hydrochloric Acid + trans-4-Carboxymethylenebut-2-en-4-olide in the cytosol. 2-chloro-2,5-dihydro-5-oxofuran-2-acetate lyase (decyclizing), encoded by WP_001129708.1.
- 2-Chloro-2,5-dihydro-5-oxofuran-2-acetate <-> 3-Chloro-cis,cis-muconate + H+ in the cytosol. (2R)-2-chloro-2,5-dihydro-5-oxofuran-2-acetate lyase (ring-opening), encoded by WP_001129708.1.

Carbon fixation pathways in prokaryotes
- 3-hydroxypropanoyl-CoA(4-) <-> H2O + acryloyl-CoA(4-) in the cytosol. 3-Hydroxypropionyl-CoA hydro-lyase, encoded by (QX48_RS01540 or QX48_RS10635) or (QX48_RS03175 or WP_001069118.1).

alpha-Linolenic acid metabolism
- 8-[(1R,2R)-3-Oxo-2-{(Z)-pent-2-enyl}cyclopentyl]octanoate + NADP+ <-> 9(S),13(S)-12-Oxo-PDA + H+ + NADPH in the cytosol. 8-[(1R,2R)-3-oxo-2-{(Z)-pent-2-enyl}cyclopentyl]octanoate:NADP+ 4-oxidoreductase, encoded by WP_000814357.1.

Glycine, serine and threonine metabolism
- 2-Aminobut-2-enoate + H2O <-> 2-Oxobutanoate + Ammonium in the cytosol. 2-Aminobut-2-enoate aminohydrolase (spontaneous), encoded by QX48_RS02840.

Phosphonate and phosphinate metabolism
- (2-Aminoethyl)phosphonate + Pyruvate -> L-alanine + Phosphonoacetaldehyde in the cytosol. 2 aminoethylphosphonate pyruvate transaminase (EC 2.6.1.37), encoded by QX48_RS08500.

Atrazine degradation
- Biuret + H2O <-> Allophanate + Ammonium in the cytosol. biuret amidohydrolase, encoded by WP_000114987.1 or QX48_RS10855.
- Biuret + H2O + H+ <-> CO2 + Ammonium + Urea in the cytosol. Biuret amidohydrolase, encoded by WP_000114987.1 or QX48_RS10855.

Transport, extracellular
- Benzamide [extracellular space] <-> Benzamide [periplasm]. Benzamide diffusion extracellular to periplasm, no gene assigned.

Benzoate degradation
- cis-1,2-dihydroxycyclohexa-3,5-diene-1-carboxylate + NAD+ -> Catechol + CO2 + H+ + NADH in the cytosol. 1,2-dihydrodihydroxybenzoate dehydrogenase (EC 1.3.1.25), encoded by WP_000135728.1.
- 4-Carboxy-2-hydroxymuconate semialdehyde + H2O <-> 4-Carboxy-2-oxo-4-pentenoate + Formate + H+ in the cytosol. 4-Carboxy-2-hydroxymuconate semialdehyde Hydrolase, encoded by QX48_RS02450.

C5-branched dibasic acid metabolism
- (3S)-Citryl-CoA <-> Acetyl-CoA + H+ + Oxaloacetate in the cytosol. (3S)-citryl-CoA oxaloacetate-lyase (acetyl-CoA-forming), encoded by QX48_RS17005 or WP_000280842.1.

Oxidative phosphorylation
- 2 Ferrocytochrome C + Hydrogen peroxide + 2 H+ -> 2 Ferricytochrome c + 2 H2O in the cytosol. Cytochrome c peroxidase (EC 1.11.1.5), encoded by WP_000724469.1.
- H2O + Diphosphate -> H+ + 2 phosphate in the cytosol. Inorganic Diphosphatase (EC 3.6.1.1), encoded by (QX48_RS16230 or WP_000055079.1) or WP_001231950.1.

Biosynthesis of siderophore group nonribosomal peptides
- H2O + Isochorismate -> 2,3-Dihydro-2,3-dihydroxybenzoate + Pyruvate in the cytosol. isochorismatase (EC 3.3.2.1), encoded by QX48_RS09225 or WP_001007166.1.
- 2,3-Dihydro-2,3-dihydroxybenzoate + NAD+ <-> 2,3-Dihydroxybenzoate + H+ + NADH in the cytosol. 2,3-dihydro-2,3-dihydroxybenzoate dehydrogenase (EC 1.3.1.28), encoded by QX48_RS09230.

Nicotine degradation
- 2,6-Dihydroxypseudooxynicotine + H2O <-> 2,6-Dihydroxypyridine + 4-Methylaminobutyrate + H+ in the cytosol. 2,6-dihydroxypseudooxynicotine hydrolase, encoded by QX48_RS02450.
- 2,3-Dimethylmalate <-> Propionate + Pyruvate in the cytosol. 2,3-Dimethylmalate pyruvate-lyase, encoded by WP_000640013.1.

Primary amine metabolism
- FAD + H2O + trimethylamine -> FADH2 + H+ + Trimethylamine N-oxide in the cytosol. NADH:trimethylamine-N-oxide oxidoreductase, irreversible, encoded by QX48_RS00055.
- 2 H+ + NADH + Trimethylamine N-oxide -> H2O + NAD+ + trimethylamine in the cytosol. NADH:trimethylamine-N-oxide oxidorductase, irreversible, encoded by QX48_RS00055.

tRNA Charging
- L-Glutamyl-tRNA(Glu) + H+ + NADPH -> L-Glutamate 1-semialdehyde + NADP+ + tRNA (Glu) in the cytosol. glutamyl-tRNA reductase (EC 1.2.1.70), encoded by QX48_RS03750 or WP_000173208.1.
- ATP + L-glutamate + tRNA (Glu) -> AMP + L-Glutamyl-tRNA(Glu) + Diphosphate in the cytosol. Glutamyl-tRNA synthetase (EC 6.1.1.17), encoded by QX48_RS01010.

Inorganic ion metabolism
- Mercury + NADP+ <-> H+ + Hg2+ + NADPH in the cytosol. Hg:NADP+ oxidoreductase, encoded by QX48_RS02325.

Arachidonic acid metabolism
- 5(S)-HPETE(1-) + 2 Reduced glutathione -> 5(S)-HETE + Oxidized glutathione + H2O in the cytosol. Glutathione Peroxidase (EC 1.11.1.9), encoded by WP_001181570.1 or QX48_RS17800.

Histone phosphorylation
- Protein serine <-> [Protein]-D-serine in the cytosol. [Protein]-L-serine epimerase, encoded by WP_000201804.1 or QX48_RS10205.
- ATP + Protein histidine -> ADP + H+ + Protein N-pros-phosphohistidine in the cytosol. ATP:protein-L-histidine N(pi)-phosphotransferase, encoded by QX48_RS01795 or WP_000120646.1 or QX48_RS06820 or WP_000095689.1.

Limonene and pinene degradation
- cis-2-Methyl-5-isopropylhexa-2,5-dienal + H2O + NAD+ <-> cis-2-Methyl-5-isopropylhexa-2,5-dienoic acid + 2 H+ + NADH in the cytosol. cis-2-Methyl-5-isopropylhexa-2,5-dienal dehydrogenase, encoded by WP_000799940.1 or QX48_RS06455 or WP_001289142.1.
- H2O + NAD+ + trans-2-Methyl-5-isopropylhexa-2,5-dienal <-> 2 H+ + NADH + trans-2-Methyl-5-isopropylhexa-2,5-dienoic acid in the cytosol. trans-2-Methyl-5-isopropylhexa-2,5-dienal dehydrogenase, encoded by QX48_RS06455 or WP_001289142.1 or WP_000799940.1.

Alkaloid synthesis
- N-methylputrescinium(2+) + O2 -> 1-methylpyrrolinium + Hydrogen peroxide + Ammonium in the cytosol. N-Methylputrescine:Oxygen Oxidoreductase (Deaminating) (EC 1.4.3.6), encoded by WP_001094307.1.

D-Arginine and D-ornithine metabolism
- Ornithine <-> D-ornithinium(1+) in the cytosol. Ornithine racemase, encoded by QX48_RS01540 or QX48_RS10635.

Oxalate metabolism
- ATP + CoA + H+ + oxalate(2-) <-> AMP + oxalyl-CoA + Diphosphate in the cytosol. Oxalate:CoA ligase (AMP-forming) (EC 6.2.1.8), encoded by WP_000153654.1 or QX48_RS02420.

Cyanoamino acid metabolism
- (Z)-Phenylacetaldehyde oxime <-> Benzyl cyanide + H2O in the cytosol. (Z)-phenylacetaldehyde-oxime hydro-lyase, encoded by QX48_RS03625 or QX48_RS15340.

Aminophosphonate metabolism
- H2O + Phosphonoacetaldehyde -> Acetaldehyde + phosphate in the cytosol. phosphonoacetaldehyde hydrolase (EC 3.11.1.1), encoded by WP_001530701.1 or QX48_RS08505.

CoA catabolism
- H2O + pantetheine -> cysteaminium + (R)-Pantothenate in the cytosol. (R)-Pantetheine Amidohydrolase (EC 3.5.1.92), encoded by WP_000368447.1 or QX48_RS17640.
- N-[(R)-pantothenoyl]-L-cysteinate + ATP <-> N-((R)-4-Phosphopantothenoyl)-L-cysteine + ADP + H+ in the cytosol. ATP:Pantothenate 4-Phosphotransferase (EC 2.7.1.33), encoded by QX48_RS22145.

Lipoate metabolism
- ATP + Lipoate <-> lipoyl-AMP(1-) + Diphosphate in the cytosol. RE1944 (EC 2.3.1.65), encoded by QX48_RS21880 or QX48_RS21885.

Phosphatidylinositol phosphate metabolism
- H2O + 1-phosphatidyl-1D-myo-inositol 3-phosphate(3-) <-> 1-phosphatidyl-1D-myo-inositol(1-) + phosphate in the cytosol. RE3270C, encoded by WP_000106857.1.

Carbon fixation in photosynthetic organisms
- H2O + Sedoheptulose 1,7-bisphosphate -> phosphate + Sedoheptulose 7-phosphate in the cytosol. Sedoheptulose 1,7-bisphosphate 1-phosphohydrolase, encoded by QX48_RS02220.

Isoquinoline alkaloid biosynthesis
- S-Adenosyl-L-methionine + Phospholipid olefinic fatty acid <-> S-Adenosyl-L-homocysteine + H+ + Phospholipid methylene fatty acid in the cytosol. S-Adenosyl-L-methionine:unsaturated-phospholipid methyltransferase, encoded by QX48_RS10575.

Bile acid synthesis
- NAD+ + 5beta-cholestane-3alpha,7alpha,26-triol <-> H+ + NADH + 3alpha,7alpha-dihydroxy-5beta-cholestan-26-al in the cytosol. Alcohol Dehydrogenase Bile Acid Biosynthesis, encoded by QX48_RS16595 or WP_000152572.1 or WP_000864935.1 or QX48_RS20050 or QX48_RS19090.